Transport [c, m] in Saccharomyces cerevisiae S288C
Subsystem of Model Exported from COBRA Toolbox (hongzhonglu/yeast_GEM_multi_omics_analysis), a genome-scale metabolic model of Saccharomyces cerevisiae S288C. It holds 110 reactions and 26 genes.

- 2-oxoadipic acid (s_0177) + 2-oxoglutarate (s_0180) ⇌ 2-oxoadipic acid (s_0176) + 2-oxoglutarate (s_0182) in the cytoplasm. 2-oxoadipate and 2-oxoglutarate transport, encoded by ODC2 or ODC1.
- 2-oxoglutarate (s_0180) + citrate (s_0524) ⇌ 2-oxoglutarate (s_0182) + citrate (s_0522) in the cytoplasm. AKG transporter, mitochonrial, encoded by YHM2.
- (S)-malate (s_0068) + citrate (s_0522) ⇌ (S)-malate (s_0066) + citrate (s_0524) in the cytoplasm. citrate transport, encoded by CTP1.
- (S)-malate (s_0066) + phosphate (s_1326) → (S)-malate (s_0068) + phosphate (s_1322) in the cytoplasm. malate transport, encoded by DIC1.
- citrate (s_0522) + phosphoenolpyruvate (s_1361) ⇌ citrate (s_0524) + phosphoenolpyruvate (s_1360) in the cytoplasm. citrate transport, encoded by CTP1.
- citrate (s_0522) + isocitrate (s_0941) ⇌ citrate (s_0524) + isocitrate (s_0940) in the cytoplasm. citrate transport, encoded by CTP1.
- 3-hexaprenyl-4,5-dihydroxybenzoic acid (s_0212) ⇌ 3-hexaprenyl-4,5-dihydroxybenzoic acid (s_0213) in the cytoplasm. 3-hexaprenyl-4,5-dihydroxybenzoate transport, no gene assigned.
- ADP (s_0394) + ATP (s_0437) ⇌ ADP (s_0397) + ATP (s_0434) in the cytoplasm. ADP/ATP transporter, encoded by PET9 or AAC3 or AAC1.
- CoA (s_0529) → CoA (s_0532) in the cytoplasm. coenzyme A transport, encoded by LEU5.
- (R)-lactate (s_0025) + H+ (s_0794) → (R)-lactate (s_0027) + H+ (s_0799) in the cytoplasm. D-lactate transport, no gene assigned.
- (R)-lactate (s_0025) + pyruvate (s_1401) ⇌ (R)-lactate (s_0027) + pyruvate (s_1399) in the cytoplasm. D-lactate/pyruvate antiport, no gene assigned.
- iron(2+) (s_0924) → iron(2+) (s_0926) in the cytoplasm. iron (II) transport, encoded by MRS3 or MRS4.
- isopentenyl diphosphate (s_0943) ⇌ isopentenyl diphosphate (s_0945) in the cytoplasm. isopentenyl diphosphate transport, no gene assigned.
- L-glutamate (s_0991) → L-glutamate (s_0993) in the cytoplasm. L-glutamate transport, encoded by AGC1.
- NAD (s_1198) → NAD (s_1200) in the cytoplasm. NAD transport, encoded by YEA6 or YIA6.
- H+ (s_0794) + ornithine (s_1268) → H+ (s_0799) + ornithine (s_1266) in the cytoplasm. ornithine transport, encoded by ORT1.
- H+ (s_0794) + oxaloacetate (s_1271) → H+ (s_0799) + oxaloacetate (s_1273) in the cytoplasm. oxaloacetate transport, encoded by OAC1.
- pentaprenyl diphosphate (s_1311) ⇌ pentaprenyl diphosphate (s_1313) in the cytoplasm. pentaprenyl diphosphate transport, no gene assigned.
- H+ (s_0794) + phosphate (s_1322) → H+ (s_0799) + phosphate (s_1326) in the cytoplasm. phosphate transport, encoded by PIC2 or MIR1.
- S-adenosyl-L-methionine (s_1416) ⇌ S-adenosyl-L-methionine (s_1419) in the cytoplasm. S-adenosyl-L-methionine transport, encoded by PET8.
- phosphate (s_1326) + succinate (s_1458) → phosphate (s_1322) + succinate (s_1460) in the cytoplasm. succinate transport, encoded by DIC1.
- fumarate (s_0727) + succinate (s_1458) → fumarate (s_0725) + succinate (s_1460) in the cytoplasm. succinate-fumarate transport, encoded by SFC1.
- 7-phospho-2-dehydro-3-deoxy-D-arabino-heptonic acid (s_0349) ⇌ 7-phospho-2-dehydro-3-deoxy-D-arabino-heptonic acid (s_0350) in the cytoplasm. 2-dehydro-3-deoxy-D-arabino-heptonate7-phohsphate transport, no gene assigned.
- 2-dehydropantoate (s_0149) ⇌ 2-dehydropantoate (s_0150) in the cytoplasm. 2-dehydropantoate transport, no gene assigned.
- 2-isopropylmalate (s_0162) ⇌ 2-isopropylmalate (s_0164) in the cytoplasm. 2-isopropylmalate transport, encoded by OAC1.
- 2-methylbutanol (s_0169) ⇌ 2-methylbutanol (s_0171) in the cytoplasm. 2-methyl-1-butanol transport, no gene assigned.
- 2-methylbutanal (s_0166) ⇌ 2-methylbutanal (s_0168) in the cytoplasm. 2-methylbutanal transport, no gene assigned.
- isobutyraldehyde (s_0937) ⇌ isobutyraldehyde (s_0939) in the cytoplasm. 2-methylpropanal transport, no gene assigned.
- 2-oxobutanoate (s_0178) ⇌ 2-oxobutanoate (s_0179) in the cytoplasm. 2-oxobutanoate transporter, encoded by AQR1 or JEN1.
- 2-phenylethanol (s_0187) ⇌ 2-phenylethanol (s_0185) in the cytoplasm. 2-phenylethanol transport, no gene assigned.
- (2S)-2-isopropyl-3-oxosuccinate (s_0010) ⇌ (2S)-2-isopropyl-3-oxosuccinate (s_0011) in the cytoplasm. 3-carboxy-4-methyl-2-oxopentanoate transport, no gene assigned.
- (S)-3-methyl-2-oxopentanoate (s_0056) ⇌ (S)-3-methyl-2-oxopentanoate (s_0060) in the cytoplasm. 3-methyl-2-oxopentanoate transport, no gene assigned.
- 3-methylbutanal (s_0234) ⇌ 3-methylbutanal (s_0236) in the cytoplasm. 3-methylbutanal transport, no gene assigned. MetaNetX ID curated (PR #220)
- 3-hexaprenyl-4-hydroxybenzoic acid (s_0215) ⇌ 3-hexaprenyl-4-hydroxybenzoic acid (s_0216) in the cytoplasm. 3-octaprenyl-4-hydroxybenzoate transport, no gene assigned.
- 4-aminobenzoate (s_0271) ⇌ 4-aminobenzoate (s_0273) in the cytoplasm. 4-aminobenzoate transport, no gene assigned.
- 4-aminobutanal (s_0274) ⇌ 4-aminobutanal (s_0275) in the cytoplasm. 4-aminobutanal transport, no gene assigned.
- gamma-aminobutyrate (s_0734) ⇌ gamma-aminobutyrate (s_0738) in the cytoplasm. 4-aminobutyrate transport, no gene assigned.
- 4-hydroxy-2-oxoglutarate (s_0282) ⇌ 4-hydroxy-2-oxoglutarate (s_0283) in the cytoplasm. 4-hydroxy-2-oxoglutarate transport, no gene assigned.
- 4-hydroxybenzoate (s_0286) ⇌ 4-hydroxybenzoate (s_0287) in the cytoplasm. 4-hydroxybenzoate transport, no gene assigned.
- 5-aminolevulinate (s_0315) ⇌ 5-aminolevulinate (s_0317) in the cytoplasm. 5-aminolevulinate transport, no gene assigned.
- acetaldehyde (s_0361) ⇌ acetaldehyde (s_0359) in the cytoplasm. acetaldehyde transport, no gene assigned.
- adenine (s_0383) ⇌ adenine (s_0385) in the cytoplasm. adenine transport, no gene assigned.
- adenosine 3',5'-bismonophosphate (s_0390) ⇌ adenosine 3',5'-bismonophosphate (s_0392) in the cytoplasm. adenosine 3',5'-bisphosphate transport, encoded by MRX21.
- L-asparagine (s_0969) → L-asparagine (s_0971) in the cytoplasm. asparagine transport, encoded by GNP1.
- CO2 (s_0456) ⇌ CO2 (s_0460) in the cytoplasm. CO2 transport, no gene assigned.
- D-erythrose 4-phosphate (s_0551) ⇌ D-erythrose 4-phosphate (s_0552) in the cytoplasm. D-erythrose 4-phosphate transport, no gene assigned.
- 7,8-dihydroneopterin (s_0343) ⇌ 7,8-dihydroneopterin (s_0344) in the cytoplasm. dhnpt transport, no gene assigned.
- dihydrofolic acid (s_0625) ⇌ dihydrofolic acid (s_0626) in the cytoplasm. dihydrofolate transport, no gene assigned.
- 7,8-dihydropteroate (s_0347) ⇌ 7,8-dihydropteroate (s_0348) in the cytoplasm. dihydropteroate transport, no gene assigned. MetaNetX ID curated (PR #220)
- dihydroxyacetone phosphate (s_0632) ⇌ dihydroxyacetone phosphate (s_0629) in the cytoplasm. dihydroxyacetone phosphate transport, no gene assigned.
- ethanol (s_0680) ⇌ ethanol (s_0682) in the cytoplasm. ethanol transport, mitochondrial, no gene assigned.
- farnesyl diphosphate (s_0190) ⇌ farnesyl diphosphate (s_0191) in the cytoplasm. farnesyl diphosphate transport, no gene assigned.
- formate (s_0724) → formate (s_0722) in the cytoplasm. formate transport, no gene assigned.
- glycerol 3-phosphate (s_0767) ⇌ glycerol 3-phosphate (s_0770) in the cytoplasm. glycerol-3-phosphate shuttle, no gene assigned.
- L-glycine (s_1003) ⇌ L-glycine (s_1005) in the cytoplasm. glycine transport, encoded by YMC1.
- glycolaldehyde (s_0775) ⇌ glycolaldehyde (s_0777) in the cytoplasm. glycoaldehyde transport, no gene assigned.
- guanine (s_0787) ⇌ guanine (s_0789) in the cytoplasm. guanine transport, no gene assigned.
- guanosine (s_0790) → guanosine (s_0792) in the cytoplasm. guanosine transport, no gene assigned.
- 3-hydroxy-3-methylglutaryl-CoA (s_0218) ⇌ 3-hydroxy-3-methylglutaryl-CoA (s_0221) in the cytoplasm. hydroxymethylglutaryl-CoA transport, no gene assigned.
- indol-3-ylacetaldehyde (s_0850) ⇌ indol-3-ylacetaldehyde (s_0852) in the cytoplasm. indole-3-acetaldehyde transport, no gene assigned.
- indole-3-acetate (s_0853) ⇌ indole-3-acetate (s_0854) in the cytoplasm. indole-3-acetate transport, no gene assigned.
- isoamylol (s_0929) ⇌ isoamylol (s_0931) in the cytoplasm. isoamyl alcohol transport, no gene assigned.
- isobutanol (s_0932) ⇌ isobutanol (s_0934) in the cytoplasm. isobutyl alcohol transport, no gene assigned.
- L-alanine (s_0957) → L-alanine (s_0955) in the cytoplasm. L-alanine transport, no gene assigned.
- erythro-4-hydroxy-L-glutamic acid (s_0677) ⇌ erythro-4-hydroxy-L-glutamic acid (s_0678) in the cytoplasm. L-erythro-4-hydroxyglutamate transport, no gene assigned.
- L-isoleucine (s_1018) → L-isoleucine (s_1016) in the cytoplasm. L-isoleucine transport, no gene assigned.
- L-proline (s_1035) ⇌ L-proline (s_1037) in the cytoplasm. L-proline transport, no gene assigned.
- L-methionine (s_1031) → L-methionine (s_1029) in the cytoplasm. methionine transport, encoded by GNP1.
- ammonium (s_0419) ⇌ ammonium (s_0421) in the cytoplasm. NH3 transport, no gene assigned.
- oxygen (s_1275) ⇌ oxygen (s_1278) in the cytoplasm. O2 transport, no gene assigned.
- pantetheine 4'-phosphate (s_1307) ⇌ pantetheine 4'-phosphate (s_1308) in the cytoplasm. panthetheine 4'-phosphate transport, no gene assigned.
- phenylacetaldehyde (s_1318) ⇌ phenylacetaldehyde (s_1320) in the cytoplasm. phenylacetaldehyde transport, no gene assigned.
- L-phenylalanine (s_1032) → L-phenylalanine (s_1034) in the cytoplasm. phenylalanine transport, no gene assigned.
- protoporphyrinogen (s_1384) ⇌ protoporphyrinogen (s_1385) in the cytoplasm. protoporphyrinogen IX transport, no gene assigned.
- PRPP (s_1386) ⇌ PRPP (s_1387) in the cytoplasm. PRPP transport, no gene assigned.
- diphosphate (s_0633) ⇌ diphosphate (s_0636) in the cytoplasm. pyrophosphate transport, no gene assigned.
- quinolinate (s_1403) ⇌ quinolinate (s_1404) in the cytoplasm. quinolinate transport, no gene assigned.
- riboflavin (s_1405) → riboflavin (s_1407) in the cytoplasm. riboflavin transport, no gene assigned.
- S-adenosyl-L-homocysteine (s_1413) ⇌ S-adenosyl-L-homocysteine (s_1415) in the cytoplasm. S-adenosyl-L-homocysteine transport, no gene assigned.
- L-serine (s_1039) ⇌ L-serine (s_1042) in the cytoplasm. serine transport, encoded by GNP1.
- L-threonine (s_1045) → L-threonine (s_1047) in the cytoplasm. threonine transport, encoded by GNP1.
- L-tryptophan (s_1048) → L-tryptophan (s_1050) in the cytoplasm. tryptophan transport, no gene assigned.
- tryptophol (s_1529) ⇌ tryptophol (s_1531) in the cytoplasm. tryptophol transport, no gene assigned.
- L-tyrosine (s_1051) → L-tyrosine (s_1053) in the cytoplasm. tyrosine transport, no gene assigned.
- L-valine (s_1056) ⇌ L-valine (s_1058) in the cytoplasm. valine transport, no gene assigned.
- H2O (s_0803) ⇌ H2O (s_0807) in the cytoplasm. water diffusion, no gene assigned.
- H+ (s_0794) → H+ (s_0799) in the cytoplasm. proton leak, no gene assigned.
- heme a (s_0811) ⇌ heme a (s_3714) in the cytoplasm. heme a transport, no gene assigned.
- ATP + H2O + porphyrin ⇌ ADP + H+ + phosphate + porphyrin in the cytoplasm. Iron-sulfur clusters transporter ATM1, mitochondrial, encoded by ATM1. added after new annotation (PR #142)
- N-acetyl-L-glutamate (s_4173) ⇌ N-acetyl-L-glutamate (s_1192) in the cytoplasm. N-acetyl-L-glutamate transport, no gene assigned. added after the Biolog update (PR #149); N-acetyl-L-glutamate_N Source
- H+ (s_0794) + nicotinate (s_1219) ⇌ H+ (s_0799) + nicotinate (s_1221) in the cytoplasm. nicotinate transport, no gene assigned.
- ATP + H2O + propionyl-CoA → ADP + H+ + phosphate + propionyl-CoA in the cytoplasm. propionyl-CoA transport, no gene assigned. added after Gapfilling (PR #185); unknown transporter
- oleate (s_1260) ⇌ oleate (s_3677) in the cytoplasm. oleate transport, no gene assigned.
- L-glutamine (s_0999) ⇌ L-glutamine (s_3755) in the cytoplasm. L-glutamine transport, no gene assigned.
- O-acetyl-L-serine (s_1234) ⇌ O-acetyl-L-serine (s_3905) in the cytoplasm. O-acetyl-L-serine transport, no gene assigned.
- hydrogen sulfide (s_0841) ⇌ hydrogen sulfide (s_3906) in the cytoplasm. hydrogen sulfide transport, no gene assigned.
- H+ (s_0794) + L-cysteinylglycine (s_0983) ⇌ H+ (s_0799) + L-cysteinylglycine (s_3925) in the cytoplasm. L-cysteinylglycine transport, no gene assigned.
- thiosulfate (s_4113) ⇌ thiosulfate (s_4010) in the cytoplasm. thiosulfate transport, no gene assigned.
- sulphite (s_1469) ⇌ sulphite (s_4011) in the cytoplasm. sulphite transport, no gene assigned.
- ethyl hexanoate (s_4212) ⇌ ethyl hexanoate (s_4221) in the cytoplasm. ethyl hexanoate transport, mitochondrial, no gene assigned. added for FA ester pathways (PR #190)
- ethyl octanoate (s_4214) ⇌ ethyl octanoate (s_4222) in the cytoplasm. ethyl octanoate transport, mitochondrial, no gene assigned. added for FA ester pathways (PR #190)
- ethyl butanoate (s_4216) ⇌ ethyl butanoate (s_4223) in the cytoplasm. ethyl butanoate transport, mitochondrial, no gene assigned. added for FA ester pathways (PR #190)
- hexyl acetate (s_4218) → hexyl acetate (s_4224) in the cytoplasm. hexyl acetate transport, mitochondrial, no gene assigned. added for FA ester pathways (PR #190)
- ethyl decanoate (s_4220) → ethyl decanoate (s_4225) in the cytoplasm. ethyl decanoate transport, mitochondrial, no gene assigned. added for FA ester pathways (PR #190)
- ethyl acetate (s_4231) → ethyl acetate (s_0685) in the cytoplasm. ethyl acetate transport, mitochondrial, no gene assigned. added for FA ester pathways (PR #190)
- propanol (s_4235) ⇌ propanol (s_4233) in the cytoplasm. 1-propyl alcohol transport, mitochondrial, no gene assigned. added for FA ester pathways (PR #190)
- methionol (s_4241) ⇌ methionol (s_4239) in the cytoplasm. methionol transport, mitochondrial, no gene assigned. added for FA ester pathways (PR #190)
- tyrosol (s_4247) ⇌ tyrosol (s_4245) in the cytoplasm. tyrosol transport, mitochondrial, no gene assigned. added for FA ester pathways (PR #190)
- ethyl propionate (s_4253) ⇌ ethyl propionate (s_4261) in the cytoplasm. ethyl propionate transport, mitochondrial, no gene assigned. added for FA ester pathways (PR #190)
- H+ (s_0794) + polyphosphate (s_4018) ⇌ H+ (s_0799) + polyphosphate (s_4291) in the cytoplasm. polyphosphate transport, c-m, no gene assigned. Volatile esters and polyphosphate curation (PR #337)